AGORA 1.03 Enterobacteriaceae bacterium 9_2_54FAA: Pyruvate metabolism
Organism: Enterobacteriaceae bacterium 9_2_54FAA
24 reactions and 35 genes.

1. aldehyde dehydrogenase (aminoacetaldehyde, nad[c])
   Aminoacetaldehyde + H2O + NAD+ <-> Glycine + 2 H+ + NADH  (cytosol)
   Genes: 469613.3.peg.3551

2. acetaldehyde dehydrogenase (acetylating), EC 1.2.1.10
   acetaldehyde + CoA + NAD+ <-> Acetyl-CoA + H+ + NADH  (cytosol)
   Genes: 469613.3.peg.2416

3. Acetyl-CoA:carbon-dioxide ligase (ADP-forming)
   Acetyl-CoA + Carboxybiotin-carboxyl-carrier protein -> Holocarboxylase (biotin covalent bound to Lys residue of apoC) + Malonyl-CoA  (cytosol)
   Genes: 469613.3.peg.1013 and 469613.3.peg.1541

4. Pyruvate-flavodoxin oxidoreductase (EC 1.2.7.-)
   Acetyl-CoA + CO2 + Reduced ferredoxin <-> CoA + Oxidized ferredoxin + H+ + pyruvate  (cytosol)
   Genes: 469613.3.peg.2100

5. D-Lactate Dehydrogenase, EC 1.1.1.28
   (R)-lactate + NAD+ <-> H+ + NADH + pyruvate  (cytosol)
   Genes: 469613.3.peg.1199 or 469613.3.peg.2106

6. pyruvate formate lyase, EC 2.3.1.54
   CoA + pyruvate -> Acetyl-CoA + Formate  (cytosol)
   Genes: 469613.3.peg.211 or (469613.3.peg.2461 and 469613.3.peg.2462) or 469613.3.peg.3845 or (469613.3.peg.4210 and 469613.3.peg.4211) or (469613.3.peg.677 and 469613.3.peg.678)

7. phosphotransacetylase, EC 2.3.1.8
   Acetyl-CoA + phosphate <-> Acetyl phosphate + CoA  (cytosol)
   Genes: 469613.3.peg.989

8. acetate kinase, EC 2.7.2.1, 2.7.2.15
   acetate + ATP <-> Acetyl phosphate + ADP  (cytosol)
   Genes: 469613.3.peg.3846 or 469613.3.peg.988

9. acylphosphatase (2), EC 3.6.1.7
   Acetyl phosphate + H2O -> acetate + H+ + phosphate  (cytosol)
   Genes: 469613.3.peg.743

10. pyruvate oxidase
   H2O + pyruvate + Ubiquinone-8 -> acetate + CO2 + Ubiquinol-8  (cytosol)
   Genes: 469613.3.peg.647

11. 2-Oxogluterate synthase
   CO2 + NADH + Succinyl-CoA -> 2-Oxoglutarate + CoA + NAD+  (cytosol)
   Genes: 469613.3.peg.398 and 469613.3.peg.399

12. alcohol dehydrogenase (glycerol), EC 1.1.1.21, 1.1.1.72
   D-Glyceraldehyde + H+ + NADH <-> Glycerol + NAD+  (cytosol)
   Genes: 469613.3.peg.1477 or 469613.3.peg.1523 or 469613.3.peg.2416 or 469613.3.peg.3570

13. Lactaldehyde Dehydrogenase, EC 1.2.1.22
   H2O + (S)-lactaldehyde + NAD+ -> 2 H+ + (S)-lactate + NADH  (cytosol)
   Genes: 469613.3.peg.313

14. L-Lactate dehydrogenase, irreversible
   2 Ferricytochrome c + (S)-lactate -> 2 Ferrocytochrome C + 2 H+ + pyruvate  (cytosol)
   Genes: 469613.3.peg.301

15. L-Lactate dehydrogenase (ubiquinone), EC 1.1.2.3
   (S)-lactate + Ubiquinone-8 -> pyruvate + Ubiquinol-8  (cytosol)
   Genes: 469613.3.peg.301

16. L-Lactate dehydrogenase (menaquinone), EC 1.1.2.3
   (S)-lactate + Menaquinone 8 -> Menaquinol 8 + pyruvate  (cytosol)
   Genes: 469613.3.peg.301

17. Malic Enzyme (NADP), EC 1.1.1.40
   (S)-malate(2-) + NADP+ -> CO2 + NADPH + pyruvate  (cytosol)
   Genes: 469613.3.peg.1090

18. phosphoenolpyruvate carboxylase, reversible
   H+ + Oxaloacetate + phosphate <-> CO2 + H2O + Phosphoenolpyruvate  (cytosol)
   Genes: 469613.3.peg.4118

19. Dihydroxyacetone phosphotransferase, EC 2.7.1.121
   glycerone + Phosphoenolpyruvate -> Dihydroxyacetone phosphate + pyruvate  (cytosol)
   Genes: 469613.3.peg.2842 and 469613.3.peg.2843 and 469613.3.peg.2844

20. Methylglyoxal Synthase, EC 4.2.3.3
   Dihydroxyacetone phosphate -> methylglyoxal + phosphate  (cytosol)
   Genes: 469613.3.peg.738

21. Lactoylglutathione Lyase, EC 4.4.1.5
   Reduced glutathione + methylglyoxal -> (R)-S-lactoylglutathionate(1-)  (cytosol)
   Genes: 469613.3.peg.2238

22. Hydroxyacylglutathione Hydrolase, EC 3.1.2.6
   H2O + (R)-S-lactoylglutathionate(1-) -> Reduced glutathione + H+ + (R)-lactate  (cytosol)
   Genes: 469613.3.peg.3

23. D-Lactate dehydrogenase irreversible
   2 Ferricytochrome c + (R)-lactate -> 2 Ferrocytochrome C + 2 H+ + pyruvate  (cytosol)
   Genes: 469613.3.peg.1199 or 469613.3.peg.2106

24. D-lactate dehydrogenase
   (R)-lactate + Ubiquinone-8 -> pyruvate + Ubiquinol-8  (cytosol)
   Genes: 469613.3.peg.1199 or 469613.3.peg.2106